Propanoate metabolism in Enorma massiliensis phI
Subsystem of AGORA2 Enorma massiliensis phI, a genome-scale metabolic model of Enorma massiliensis phI, version 2.01. It holds 3 reactions and 4 genes.

1. Acetoacetyl Coenzyme A:Acetate Coa-Transferase, EC 6.2.1.16
   Acetoacetate + ATP + CoA => Acetoacetyl-CoA + AMP + Diphosphate  (cytosol)
   Genes: HGEM_RS08830

2. 2-Oxobutanoate formate lyase, EC 2.3.1.54
   2-Oxobutanoate + CoA => Formate + Propanoyl-CoA  (cytosol)
   Genes: pflB or grcA3

3. Phosphate acetyltransferase, EC 2.3.1.8
   phosphate + Propanoyl-CoA => CoA + Propanoyl phosphate  (cytosol)
   Genes: pta

Genes: HGEM_RS08830, pflB, grcA3, pta